One subsystem of Lactobacillus equigenerosi DSM 18793 = JCM 14505 (Tjmoutinho/Lactobacillus), a genome-scale metabolic model of Limosilactobacillus equigenerosi DSM 18793 = JCM 14505: 7 reactions and 4 genes.
The model file names no subsystems; reactions are grouped by the subsystem or pathway that their identifiers have in BiGG, VMH, KEGG or MetaCyc, so a group may be only a fragment of its pathway.

1. N6-Acetyl-LL-2,6-diaminoheptanedioate amidohydrolase, EC 3.5.1.47
   H2O + N-acetyl-LL-2,6-diaminopimelate <=> Acetate + LL-2,6-Diaminopimelate  (cytosol)
   Genes: 1423742_._4_._peg_._69

2. LL-2,6-Diaminoheptanedioate 2-epimerase, EC 5.1.1.7
   LL-2,6-Diaminopimelate <=> meso-2,6-Diaminopimelate  (cytosol)
   Genes: 1423742_._4_._peg_._65

3. meso-2,6-diaminoheptanedioate carboxy-lyase (L-lysine-forming), EC 4.1.1.20
   H+ + meso-2,6-Diaminopimelate <=> CO2 + L-Lysine  (cytosol)
   Genes: 1423742_._4_._peg_._67

4. UDP-N-acetylmuramoyl-L-alanyl-D-glutamate:(L)-meso-2,6-diaminoheptanedioate gamma-ligase (ADP-forming), EC 6.3.2.13
   ATP + meso-2,6-Diaminopimelate + UDP-N-acetylmuramoyl-L-alanyl-D-glutamate => ADP + Phosphate + H+ + UDP-N-acetylmuramoyl-L-alanyl-D-gamma-glutamyl-meso-2-6-diaminopimelate  (cytosol)

5. UDP-N-acetylmuramoyl-L-alanyl-D-glutamyl-meso-2,6-diaminoheptanedioate:D-alanyl-D-alanine ligase(ADP-forming), EC 6.3.2.10, 6.3.2.15
   ATP + Ala-Ala + UDP-N-acetylmuramoyl-L-alanyl-D-gamma-glutamyl-meso-2-6-diaminopimelate => ADP + Phosphate + H+ + UDP-N-acetylmuramoyl-L-alanyl-D-glutamyl-6-carboxy-L-lysyl-D-alanyl- D-alanine  (cytosol)

6. rxn03012, EC 3.5.99.-
   L-2-Amino-6-oxopimelate => H2O + H+ + tetrahydrodipicolinate  (cytosol)

7. Acetyl-CoA:L-2,3,4,5-tetrahydrodipicolinate N2-acetyltransferase, EC 2.3.1.89
   H2O + Acetyl-CoA + tetrahydrodipicolinate <=> CoA + L-2-Acetamido-6-oxopimelate  (cytosol)
   Genes: 1423742_._4_._peg_._68

Subsystem: Lysine biosynthesis